Butanoate metabolism in an organism or community that the file does not name
Subsystem of Unconfirmed_Organism:_Genus_species_SEED_model (diCenzo-GC/M14_genome_analyses), a genome-scale metabolic model of an organism or community that the file does not name. It holds 4 reactions and 13 genes.
The model file names no subsystems; reactions are grouped by the subsystem or pathway that their identifiers have in BiGG, VMH, KEGG or MetaCyc, so a group may be only a fragment of its pathway.

- NAD + BDOH ⇌ NADH + H+ + ACTN in the cytosol_0. R Butane 2 3 diol NAD plus oxidoreductase (EC 1.1.1.4), encoded by BLJAPNOD_06594.
- ACTN ⇌ (S)-Acetoin in the cytosol_0. Acetoin racemase (EC 5.1.2.4), encoded by CDS_2694 or BLJAPNOD_02738.
- Acetate + Butyryl-CoA ⇌ Acetyl-CoA + Butyrate in the cytosol_0. Butanoyl-CoA:acetate CoA-transferase (EC 2.8.3.8), encoded by BLJAPNOD_00676 and BLJAPNOD_00676.
- ATP + CoA + Acetoacetate → PPi + AMP + H+ + Acetoacetyl-CoA in the cytosol_0. Acetoacetate:CoA ligase (AMP-forming) (EC 6.2.1.16), encoded by BLJAPNOD_03997 or (unknown gene and (CDS_3382 or BLJAPNOD_04400 or BLJAPNOD_04116 or BLJAPNOD_05943 or BLJAPNOD_04942 or CDS_127 or BLJAPNOD_03450 or BLJAPNOD_00132)).

Genes: BLJAPNOD_06594, BLJAPNOD_00676, CDS_2694, BLJAPNOD_02738, BLJAPNOD_03997, CDS_3382, BLJAPNOD_04400, BLJAPNOD_04116, BLJAPNOD_05943, BLJAPNOD_04942, CDS_127, BLJAPNOD_03450, BLJAPNOD_00132